One subsystem of Lactobacillus brevis strain JK09-- (Tjmoutinho/Lactobacillus), a genome-scale metabolic model of Levilactobacillus brevis: 4 reactions and 4 genes.
The model file names no subsystems; reactions are grouped by the subsystem or pathway that their identifiers have in BiGG, VMH, KEGG or MetaCyc, so a group may be only a fragment of its pathway.

1. (S)-3-Hydroxybutanoyl-CoA:NADP+ oxidoreductase, EC 1.1.1.157
   NADP + (S)-3-Hydroxybutyryl-CoA ⇌ NADPH + H+ + Acetoacetyl-CoA  (cytosol)
   Genes: 1580_._132_._peg_._2119 or 1580_._132_._peg_._2119

2. 4-Carboxymuconolactone carboxy-lyase, EC 4.1.1.44
   H+ + 4-Carboxymuconolactone → CO2 + 3-oxoadipate-enol-lactone  (cytosol)
   Genes: 1580_._132_._peg_._1347 or 1580_._132_._peg_._1348

3. 4-oxalocrotonate tautomerase, EC 5.3.2.-, 5.3.2.6
   2-Hydroxymuconate → 4-Oxalocrotonate  (cytosol)
   Genes: 1580_._132_._peg_._1810

4. 4-hydroxybenzoate,NADH:oxygen oxidoreductase (1-hydroxylating, decarboxylating), EC 1.14.13.64
   H2O + NAD + CO2 + Quinol → NADH + O2 + 2 H+ + 4-Hydroxybenzoate  (cytosol)

Genes: 1580_._132_._peg_._2119, 1580_._132_._peg_._1347, 1580_._132_._peg_._1348, 1580_._132_._peg_._1810

Subsystem: Benzoate degradation